One subsystem of B_wexlerae (DriesClose/Validation-PaRMMoSaHN), a genome-scale metabolic model of an organism or community that the file does not name: 57 reactions and 2 genes.

reaction | equation | compartment | EC | gene rule | PMID
2,5-dioxopentanoate:NADP+ 5-oxidoreductase | H2O + NADP + 2,5-Dioxopentanoate ⇌ 2 H+ + 2-Oxoglutarate + NADPH | cytosol | 1.2.1.3, 1.1.1.70 | KMAKEL_18435 | -
Acetaldehyde:NAD+ oxidoreductase | H2O + NAD + Acetaldehyde → 2 H+ + NADH + Acetate | cytosol | 1.2.1.3, 1.1.1.70 | KMAKEL_18435 | -
3-aminopropanal:NAD+ oxidoreductase | 2 H+ + NADH + beta-Alanine ⇌ H2O + NAD + 3-Aminopropanal | cytosol | 1.2.1.3, 1.1.1.70 | KMAKEL_18435 | -
Butanoate:CoA ligase (AMP-forming) | ATP + CoA + Butyrate → PPi + H+ + AMP + Butyryl-CoA | cytosol | 6.2.1.2, 6.2.1.3 | KMAKEL_13825 | -
Palmitate:CoA ligase (AMP-forming) | ATP + CoA + Palmitate → PPi + H+ + AMP + Palmitoyl-CoA | cytosol | 6.2.1.2, 6.2.1.3 | KMAKEL_13825 | -
D-Glyceraldehyde:NAD+ oxidoreductase | H2O + NAD + D-Glyceraldehyde → 2 H+ + NADH + Glycerate | cytosol | 1.2.1.3, 1.1.1.70 | KMAKEL_18435 | -
4-Aminobutyraldehyde:NAD+ oxidoreductase | H2O + NADP + 4-Aminobutanal → 2 H+ + NADPH + GABA | cytosol | 1.2.1.3, 1.1.1.70 | KMAKEL_18435 | -
4-aminobutanal:NAD+ 1-oxidoreductase | H2O + NAD + 4-Aminobutanal → 2 H+ + NADH + GABA | cytosol | 1.2.1.3, 1.1.1.70 | KMAKEL_18435 | -
Indole-3-acetaldehyde:NAD+ oxidoreductase | H2O + NAD + Indoleacetaldehyde ⇌ 2 H+ + NADH + Indoleacetate | cytosol | 1.2.1.3, 1.1.1.70 | KMAKEL_18435 | -
2-Propyn-1-al:NAD+ oxidoreductase | H2O + NAD + 2-Propyn-1-al ⇌ 2 H+ + NADH + Propynoate | cytosol | 1.2.1.3, 1.1.1.70 | KMAKEL_18435 | -
D-Glucuronolactone:NAD+ oxidoreductase | 2 H2O + NAD + Glucurone → 3 H+ + NADH + D-Glucarate | cytosol | 1.2.1.3, 1.1.1.70 | KMAKEL_18435 | -
4-Trimethylammoniobutanal:NAD+ 1-oxidoreductase | H2O + NAD + 4-Trimethylammoniobutanal ⇌ 2 H+ + NADH + gamma-butyrobetaine | cytosol | 1.2.1.3, 1.1.1.70 | KMAKEL_18435 | -
3,4-Dihydroxyphenylacetaldehyde:NAD+ oxidoreductase | H2O + NAD + Protocatechuatealdehyde ⇌ 2 H+ + NADH + Homoprotocatechuate | cytosol | 1.2.1.3, 1.1.1.70 | KMAKEL_18435 | -
(S)-Methylmalonate semialdehyde:NAD+ oxidoreductase | H2O + NAD + 3-Oxo-2-methylpropanoate ⇌ 2 H+ + NADH + Methylmalonate | cytosol | 1.2.1.3, 1.1.1.70 | KMAKEL_18435 | -
Imidazole acetaldehyde:NAD+ oxidoreductase | H2O + NAD + Imidazole acetaldehyde ⇌ 2 H+ + NADH + 4-Imidazoleacetate | cytosol | 1.2.1.3, 1.1.1.70 | KMAKEL_18435 | -
3alpha,7alpha-Dihydroxy-5beta-cholestan-26-al:NAD+ oxidoreductase | H2O + NAD + 3alpha,7alpha-Dihydroxy-5beta-cholestan-26-al ⇌ 2 H+ + NADH + 3alpha,7alpha-Dihydroxy-5beta-cholestanate | cytosol | 1.2.1.3, 1.1.1.70 | KMAKEL_18435 | -
3,4-Dihydroxymandelaldehyde:NAD+ oxidoreductase | H2O + NAD + 3,4-Dihydroxymandelaldehyde ⇌ 2 H+ + NADH + Dihydroxymandelic acid | cytosol | 1.2.1.3, 1.1.1.70 | KMAKEL_18435 | -
3-Methoxy-4-hydroxyphenylglycolaldehyde:NAD+ oxidoreductase | H2O + NAD + 3-Methoxy-4-hydroxyphenylglycolaldehyde ⇌ 2 H+ + NADH + Vanillylmandelic acid | cytosol | 1.2.1.3, 1.1.1.70 | KMAKEL_18435 | -
5-Hydroxyindoleacetaldehyde:NAD+ oxidoreductase | H2O + NAD + 5-Hydroxyindoleacetaldehyde ⇌ 2 H+ + NADH + 5-Hydroxyindoleacetate | cytosol | 1.2.1.3, 1.1.1.70 | KMAKEL_18435 | -
N4-Acetylaminobutanal:NAD+ oxidoreductase | H2O + NAD + N4-Acetylaminobutanal ⇌ 2 H+ + NADH + 4-Acetamidobutanoate | cytosol | 1.2.1.3, 1.1.1.70 | KMAKEL_18435 | -
Chloroacetaldehyde:NAD+ oxidoreductase | H2O + NAD + 2-Chloroethanal ⇌ 2 H+ + NADH + Chloroacetic acid | cytosol | 1.2.1.3, 1.1.1.70 | KMAKEL_18435 | -
Aldehyde:NAD+ oxidoreductase | H2O + NAD + Perillaldehyde ⇌ 2 H+ + NADH + Perillic acid | cytosol | 1.2.1.3, 1.1.1.70 | KMAKEL_18435 | -
FACOAL140(ISO) | ATP + CoA + fa1 → PPi + AMP + fa1coa | cytosol | 6.2.1.2, 6.2.1.3 | KMAKEL_13825 | -
FACOAL150(anteiso) | ATP + CoA + fa4 → PPi + AMP + fa4coa | cytosol | 6.2.1.2, 6.2.1.3 | KMAKEL_13825 | -
FACOAL150(ISO) | ATP + CoA + fa3 → PPi + AMP + fa3coa | cytosol | 6.2.1.2, 6.2.1.3 | KMAKEL_13825 | -
FACOAL160(ISO) | ATP + CoA + fa6 → PPi + AMP + fa6coa | cytosol | 6.2.1.2, 6.2.1.3 | KMAKEL_13825 | -
FACOAL170(anteiso) | ATP + CoA + fa12 → PPi + AMP + fa12coa | cytosol | 6.2.1.2, 6.2.1.3 | KMAKEL_13825 | -
FACOAL170(ISO) | ATP + CoA + fa11 → PPi + AMP + fa11coa | cytosol | 6.2.1.2, 6.2.1.3 | KMAKEL_13825 | -
acyl-coenzyme A ligase | ATP + CoA + Myristic acid → PPi + H+ + AMP + Myristoyl-CoA | cytosol | 6.2.1.2, 6.2.1.3 | KMAKEL_13825 | -
fatty-acid-CoA ligase (decanoate transport via vectoral Co-A coupling) | ATP [cytosol] + CoA [cytosol] + H+ [extracellular space] + Decanoate [extracellular space] → PPi [cytosol] + 2 H+ [cytosol] + AMP [cytosol] + Decanoyl-CoA [cytosol] | several | 6.2.1.2, 6.2.1.3 | KMAKEL_13825 | -
fatty-acid-CoA ligase (dodecanoate transport via vectoral Co-A coupling) | ATP [cytosol] + CoA [cytosol] + H+ [extracellular space] + ddca [extracellular space] → PPi [cytosol] + 2 H+ [cytosol] + AMP [cytosol] + Lauroyl-CoA [cytosol] | several | 6.2.1.2, 6.2.1.3 | KMAKEL_13825 | -
fatty-acid-CoA ligase (tetradecanoate transport via vectoral Co-A coupling) | ATP [cytosol] + CoA [cytosol] + H+ [extracellular space] + Myristic acid [extracellular space] → PPi [cytosol] + 2 H+ [cytosol] + AMP [cytosol] + Myristoyl-CoA [cytosol] | several | 6.2.1.2, 6.2.1.3 | KMAKEL_13825 | -
fatty-acid-CoA ligase (tetradecenoate transport via vectoral Co-A coupling) | ATP [cytosol] + CoA [cytosol] + H+ [extracellular space] + tetradecenoate [extracellular space] → PPi [cytosol] + H+ [cytosol] + AMP [cytosol] + Tetradecenoyl-CoA [cytosol] | several | 6.2.1.2, 6.2.1.3 | KMAKEL_13825 | -
fatty-acid-CoA ligase (hexadecanoate transport via vectoral Co-A coupling) | ATP [cytosol] + CoA [cytosol] + H+ [extracellular space] + Palmitate [extracellular space] → PPi [cytosol] + 2 H+ [cytosol] + AMP [cytosol] + Palmitoyl-CoA [cytosol] | several | 6.2.1.2, 6.2.1.3 | KMAKEL_13825 | -
fatty-acid-CoA ligase (hexadecenoate transport via vectoral Co-A coupling) | ATP [cytosol] + CoA [cytosol] + H+ [extracellular space] + hexadecenoate [extracellular space] → PPi [cytosol] + H+ [cytosol] + AMP [cytosol] + Hexadecenoyl-CoA [cytosol] | several | 6.2.1.2, 6.2.1.3 | KMAKEL_13825 | -
fatty-acid-CoA ligase (octadecanoate transport via vectoral Co-A coupling) | ATP [cytosol] + CoA [cytosol] + H+ [extracellular space] + ocdca [extracellular space] → PPi [cytosol] + 2 H+ [cytosol] + AMP [cytosol] + strcoa [cytosol] | several | 6.2.1.2, 6.2.1.3 | KMAKEL_13825 | -
fatty-acid-CoA ligase (octadecenoate transport via vectoral Co-A coupling) | ATP [cytosol] + CoA [cytosol] + H+ [extracellular space] + octadecenoate [extracellular space] → PPi [cytosol] + H+ [cytosol] + AMP [cytosol] + Octadecenoyl-CoA [cytosol] | several | 6.2.1.2, 6.2.1.3 | KMAKEL_13825 | -
fatty-acid-CoA ligase (hexanoate transport via vectoral Co-A coupling) | ATP [cytosol] + CoA [cytosol] + H+ [extracellular space] + Hexanoate [extracellular space] → PPi [cytosol] + 2 H+ [cytosol] + AMP [cytosol] + Hexanoyl-CoA [cytosol] | several | 6.2.1.2, 6.2.1.3 | KMAKEL_13825 | -
fatty-acid-CoA ligase (octanoate transport via vectoral Co-A coupling) | ATP [cytosol] + CoA [cytosol] + H+ [extracellular space] + octanoate [extracellular space] → PPi [cytosol] + 2 H+ [cytosol] + AMP [cytosol] + Octanoyl-CoA [cytosol] | several | 6.2.1.2, 6.2.1.3 | KMAKEL_13825 | -
fatty-acid--CoA ligase (octadecynoate) | ATP + CoA + octadecynoate → PPi + AMP + Octadecynoyl-CoA | cytosol | 6.2.1.2, 6.2.1.3 | KMAKEL_13825 | -
acyl-coenzyme A ligase | ATP + CoA + ocdca → PPi + H+ + AMP + strcoa | cytosol | 6.2.1.2, 6.2.1.3 | KMAKEL_13825 | -
acyl-coenzyme A ligase | ATP + CoA + ddca → PPi + H+ + AMP + Lauroyl-CoA | cytosol | 6.2.1.2, 6.2.1.3 | KMAKEL_13825 | -
fatty-acid--CoA ligase (decanoate), peroxisomal | ATP + CoA + Decanoate → PPi + H+ + AMP + Decanoyl-CoA | cytosol | 6.2.1.2, 6.2.1.3 | KMAKEL_13825 | -
1-octanal dehydrogenase (NAD+) | H2O + NAD + octanal ⇌ 2 H+ + NADH + octanoate | cytosol | 1.2.1.3, 1.1.1.70 | KMAKEL_18435 | -
octanoyl-CoA ligase | ATP + CoA + octanoate → PPi + H+ + AMP + Octanoyl-CoA | cytosol | 6.2.1.2, 6.2.1.3 | KMAKEL_13825 | -
fatty aldehyde dehydrogenase | H2O + NAD + 1-Octanal ⇌ 2 H+ + NADH + octanoate | cytosol | 1.2.1.3, 1.1.1.70 | KMAKEL_18435 | -
fatty-acid--CoA ligase (Iso-C16:1) | ATP + CoA + Fatty acid (Iso-C16:1) ⇌ PPi + H+ + AMP + Iso-C16:1 CoA | cytosol | 6.2.1.2, 6.2.1.3 | KMAKEL_13825 | -
fatty-acid--CoA ligase (anteiso-C17:1) | ATP + CoA + Fatty acid (Anteiso-C17:1) ⇌ PPi + H+ + AMP + Anteiso-C17:1 CoA | cytosol | 6.2.1.2, 6.2.1.3 | KMAKEL_13825 | -
fatty-acid--CoA ligase (Iso-C17:1) | ATP + CoA + Fatty acid (Iso-C17:1) ⇌ PPi + H+ + AMP + Iso-C17:1 CoA | cytosol | 6.2.1.2, 6.2.1.3 | KMAKEL_13825 | -
fatty-acid--CoA ligase (Iso-C14:0) | ATP + CoA + fa1 → PPi + AMP + Iso-C14:0 CoA | cytosol | 6.2.1.2, 6.2.1.3 | KMAKEL_13825 | -
fatty-acid--CoA ligase (anteiso-C15:0) | ATP + CoA + fa4 → PPi + AMP + Anteiso-C15:0 CoA | cytosol | 6.2.1.2, 6.2.1.3 | KMAKEL_13825 | -
fatty-acid--CoA ligase (Iso-C15:0) | ATP + CoA + fa3 → PPi + AMP + Iso-C15:0 CoA | cytosol | 6.2.1.2, 6.2.1.3 | KMAKEL_13825 | -
fatty-acid--CoA ligase (Iso-C16:0) | ATP + CoA + fa6 → PPi + AMP + Iso-C16:0 CoA | cytosol | 6.2.1.2, 6.2.1.3 | KMAKEL_13825 | -
fatty-acid--CoA ligase (Iso-C17:0) | ATP + CoA + fa11 → PPi + AMP + Iso-C17:0 CoA | cytosol | 6.2.1.2, 6.2.1.3 | KMAKEL_13825 | -
acyl coa transferase (c18:1(c9)) | ATP + CoA + Oleate → PPi + H+ + AMP + cis-octadec-9-enoyl-coa | cytosol | 6.2.1.2, 6.2.1.3 | KMAKEL_13825 | -
aldehyde dehydrogenase, putative / antiquitin, putative | H2O + NADP + Acetaldehyde → 2 H+ + NADPH + Acetate | cytosol | 1.2.1.3, 1.1.1.70 | KMAKEL_18435 | -
3-Butyn-1-al:NAD+ oxidoreductase | H2O + NAD + 3-Butyn-1-al ⇌ 2 H+ + NADH + 3-Butynoate | cytosol | 1.2.1.3, 1.1.1.70 | KMAKEL_18435 | -

Subsystem: fatty acid alpha-oxidation II